KBase model GCF_000230695.2: Reactions with no subsystem (part 2 of 2)
Organism: Rhodanobacter denitrificans
223 reactions and 201 genes.

114. 8-methyl-3-hydroxy-decanoyl-ACP hydro-lyase (rxn05369_c0), EC 4.2.1.0
   8-methyl-3-hydroxy-decanoyl-ACP => H2O + 8-methyl-trans-dec-2-enoyl-ACP  (cytosol)

115. 8-methyl-trans-dec-2-enoyl-ACP:NAD+ oxidoreductase (A-specific) (rxn05435_c0), EC 1.3.1.0
   NADH + H+ + 8-methyl-trans-dec-2-enoyl-ACP => NAD + 8-methyl-decanoyl-ACP  (cytosol)

116. 8-methyl-decanoyl-ACP:malonyl-[acyl-carrier-protein] C-acyltransferase (decarboxylating) (rxn05371_c0), EC 2.3.1.0
   Malonyl-acyl-carrierprotein- + 8-methyl-decanoyl-ACP => CO2 + ACP + 10-methyl-3-oxo-dodecanoyl-ACP  (cytosol)
   Genes: R2APBS1_RS07100 and R2APBS1_RS07120 and R2APBS1_RS05320

117. 10-methyl-3-oxo-dodecanoyl-ACP:NADP+ oxidoreductase (rxn05372_c0), EC 1.1.1.0
   NADPH + H+ + 10-methyl-3-oxo-dodecanoyl-ACP <=> NADP + 10-methyl-3-hydroxy-dodecanoyl-ACP  (cytosol)
   Genes: R2APBS1_RS05735 and R2APBS1_RS13540 and R2APBS1_RS00340 and R2APBS1_RS11805 and R2APBS1_RS07110

118. 10-methyl-3-hydroxy-dodecanoyl-ACP hydro-lyase (rxn05373_c0), EC 4.2.1.0
   10-methyl-3-hydroxy-dodecanoyl-ACP => H2O + 10-methyl-trans-dodec-2-enoyl-ACP  (cytosol)

119. 10-methyl-trans-dodec-2-enoyl-ACP:NADP+ oxidoreductase (A-specific) (rxn05374_c0), EC 1.3.1.0
   NADPH + H+ + 10-methyl-trans-dodec-2-enoyl-ACP => NADP + 10-methyl-dodecanoyl-ACP  (cytosol)

120. 10-methyl-dodecanoyl-ACP:malonyl-[acyl-carrier-protein] C-acyltransferase (decarboxylating) (rxn05375_c0), EC 2.3.1.0
   Malonyl-acyl-carrierprotein- + 10-methyl-dodecanoyl-ACP => CO2 + ACP + 12-methyl-3-oxo-tetra-decanoyl-ACP  (cytosol)
   Genes: R2APBS1_RS07100 and R2APBS1_RS07120 and R2APBS1_RS05320

121. 12-methyl-3-oxo-tetra-decanoyl-ACP:NADP+ oxidoreductase (rxn05376_c0), EC 1.1.1.0
   NADPH + H+ + 12-methyl-3-oxo-tetra-decanoyl-ACP <=> NADP + 12-methyl-3-hydroxy-tetra-decanoyl-ACP  (cytosol)
   Genes: R2APBS1_RS05735 and R2APBS1_RS13540 and R2APBS1_RS00340 and R2APBS1_RS11805 and R2APBS1_RS07110

122. 12-methyl-3-hydroxy-tetra-decanoyl-ACP hydro-lyase (rxn05377_c0), EC 4.2.1.0
   12-methyl-3-hydroxy-tetra-decanoyl-ACP => H2O + 12-methyl-trans-tetra-dec-2-enoyl-ACP  (cytosol)

123. 12-methyl-trans-tetra-dec-2-enoyl-ACP:NAD+ oxidoreductase (A-specific) (rxn05437_c0), EC 1.3.1.0
   NADH + H+ + 12-methyl-trans-tetra-dec-2-enoyl-ACP => NAD + 12-methyl-tetra-decanoyl-ACP  (cytosol)

124. 12-methyl-tetra-decanoyl-ACP:malonyl-[acyl-carrier-protein] C-acyltransferase (decarboxylating) (rxn05379_c0), EC 2.3.1.0
   Malonyl-acyl-carrierprotein- + 12-methyl-tetra-decanoyl-ACP => CO2 + ACP + 14-methyl-3-oxo-hexa-decanoyl-ACP  (cytosol)
   Genes: R2APBS1_RS07100 and R2APBS1_RS07120 and R2APBS1_RS05320

125. 14-methyl-3-oxo-hexa-decanoyl-ACP:NADP+ oxidoreductase (rxn05380_c0), EC 1.1.1.0
   NADPH + H+ + 14-methyl-3-oxo-hexa-decanoyl-ACP <=> NADP + 14-methyl-3-hydroxy-hexa-decanoyl-ACP  (cytosol)
   Genes: R2APBS1_RS05735 and R2APBS1_RS13540 and R2APBS1_RS00340 and R2APBS1_RS11805 and R2APBS1_RS07110

126. 14-methyl-3-hydroxy-hexa-decanoyl-ACP hydro-lyase (rxn05381_c0), EC 4.2.1.0
   14-methyl-3-hydroxy-hexa-decanoyl-ACP => H2O + 14-methyl-trans-hexa-dec-2-enoyl-ACP  (cytosol)

127. 14-methyl-trans-hexa-dec-2-enoyl-ACP:NADP+ oxidoreductase (A-specific) (rxn05382_c0), EC 1.3.1.0
   NADPH + H+ + 14-methyl-trans-hexa-dec-2-enoyl-ACP => NADP + 14-methyl-hexa-decanoyl-ACP  (cytosol)

128. isohexadecanoyl-lipoteichoic acid synthesis (n=24), linked, unsubstituted (rxn10297_c0), EC 2.7.8.12
   24 CDPglycerol + Diglucosyl-1,2 diisohexadecanoylglycerol <=> 24 CMP + 24 H+ + Isohexadecanoyllipoteichoic acid (n=24), linked, unsubstituted  (cytosol)
   Genes: R2APBS1_RS17990

129. isohexadecanoyl-lipoteichoic acid synthesis (n=24), linked, N-acetylglucosamine substituted (rxn10315_c0), EC 2.7.8.-
   24 UDP-N-acetylglucosamine + Isohexadecanoyllipoteichoic acid (n=24), linked, unsubstituted <=> 24 UDP + Isohexadecanoyllipoteichoic acid (n=24), linked, N-acetyl-D-glucosamine  (cytosol)
   Genes: R2APBS1_RS08845

130. citrate hydroxymutase (rxn00973_c0), EC 4.2.1.3
   Citrate <=> Isocitrate  (cytosol)
   Genes: R2APBS1_RS07510
   KEGG R01324

131. DNA replication (rxn13783_c0)
   => DNA replication  (cytosol)
   Genes: R2APBS1_RS09435 and R2APBS1_RS06785 and R2APBS1_RS07485 and R2APBS1_RS08195 and R2APBS1_RS00010 and R2APBS1_RS17925 and R2APBS1_RS08620 and R2APBS1_RS07145 and R2APBS1_RS10465 and R2APBS1_RS05560 and R2APBS1_RS09785 and R2APBS1_RS09135 and R2APBS1_RS13400 and R2APBS1_RS07040 and R2APBS1_RS07490 and R2APBS1_RS00005 and R2APBS1_RS05015 and R2APBS1_RS17015 and R2APBS1_RS17115 and R2APBS1_RS15160 and R2APBS1_RS01380 and R2APBS1_RS03160 and R2APBS1_RS07290 and R2APBS1_RS00020 and R2APBS1_RS01580

132. rxn12008 (rxn12008_c0), EC 2.5.1.-
   Isopentenyldiphosphate + all-trans-Heptaprenyl diphosphate => PPi + H+ + Farnesylfarnesylgeraniol  (cytosol)
   Genes: R2APBS1_RS03145
   KEGG R05611

133. aminopeptidase (rxn12637_c0), EC 3.4.13.18
   H2O + gly-asp-L <=> Glycine + L-Aspartate  (cytosol)
   Genes: (R2APBS1_RS05100 and R2APBS1_RS03040) or R2APBS1_RS15740 or (R2APBS1_RS17875 and R2APBS1_RS03610) or R2APBS1_RS04325 or R2APBS1_RS01985 or R2APBS1_RS04325

134. Gly-Phe aminopeptidase (rxn12846_c0), EC 3.4.11.2
   H2O + Gly-Phe <=> Glycine + L-Phenylalanine  (cytosol)
   Genes: (R2APBS1_RS05100 and R2APBS1_RS03040) or R2APBS1_RS15740 or (R2APBS1_RS17875 and R2APBS1_RS03610) or R2APBS1_RS04325 or R2APBS1_RS01985 or R2APBS1_RS04325

135. aminopeptidase (rxn12641_c0), EC 3.4.13.18
   H2O + L-alanylglycine <=> Glycine + L-Alanine  (cytosol)
   Genes: (R2APBS1_RS05100 and R2APBS1_RS03040) or R2APBS1_RS15740 or (R2APBS1_RS17875 and R2APBS1_RS03610) or R2APBS1_RS04325 or R2APBS1_RS01985 or R2APBS1_RS04325

136. Gly-Try aminopeptidase (rxn12847_c0), EC 3.4.11.2
   H2O + Gly-Tyr <=> Glycine + L-Tyrosine  (cytosol)
   Genes: (R2APBS1_RS05100 and R2APBS1_RS03040) or R2APBS1_RS15740 or (R2APBS1_RS17875 and R2APBS1_RS03610) or R2APBS1_RS04325 or R2APBS1_RS01985 or R2APBS1_RS04325

137. aminopeptidase (rxn12646_c0), EC 3.4.13.18
   H2O + Gly-Gln <=> Glycine + L-Glutamine  (cytosol)
   Genes: (R2APBS1_RS05100 and R2APBS1_RS03040) or R2APBS1_RS15740 or (R2APBS1_RS17875 and R2APBS1_RS03610) or R2APBS1_RS04325 or R2APBS1_RS01985 or R2APBS1_RS04325

138. Gly-Cys aminopeptidase (rxn12844_c0), EC 3.4.11.2
   H2O + Gly-Cys <=> Glycine + L-Cysteine  (cytosol)
   Genes: (R2APBS1_RS05100 and R2APBS1_RS03040) or R2APBS1_RS15740 or (R2APBS1_RS17875 and R2APBS1_RS03610) or R2APBS1_RS04325 or R2APBS1_RS01985 or R2APBS1_RS04325

139. methionyl aminopeptidase (rxn12634_c0)
   H2O + gly-glu-L <=> L-Glutamate + Glycine  (cytosol)
   Genes: (R2APBS1_RS05100 and R2APBS1_RS03040) or R2APBS1_RS15740 or (R2APBS1_RS17875 and R2APBS1_RS03610) or R2APBS1_RS04325 or R2APBS1_RS01985 or R2APBS1_RS04325

140. 10-Formyltetrahydrofolate:L-glutamate ligase (ADP-forming) (rxn01210_c0), EC 6.3.2.12, 6.3.2.17
   ATP + L-Glutamate + 10-Formyltetrahydrofolate => ADP + Phosphate + H+ + 10-Formyl-THF-L-glutamate  (cytosol)
   Genes: R2APBS1_RS06955
   KEGG R01654

141. methionyl aminopeptidase (rxn12640_c0)
   H2O + ala-L-glu-L <=> L-Glutamate + L-Alanine  (cytosol)
   Genes: (R2APBS1_RS05100 and R2APBS1_RS03040) or R2APBS1_RS15740 or (R2APBS1_RS17875 and R2APBS1_RS03610) or R2APBS1_RS04325 or R2APBS1_RS01985 or R2APBS1_RS04325

142. 4-Hydroxy-L-glutamate:2-oxoglutarate aminotransferase (rxn02339_c0), EC 2.6.1.23
   2-Oxoglutarate + 4-Hydroxy-L-glutamate <=> L-Glutamate + 4-Hydroxy-2-oxoglutarate  (cytosol)
   Genes: R2APBS1_RS08280 and R2APBS1_RS06940 and R2APBS1_RS07570 and R2APBS1_RS07465 and R2APBS1_RS16935
   KEGG R03266

143. gamma-glutamyltranspeptidase family protein (rxn02792_c0), EC 2.3.2.2
   L-Glutamate + H+ + L-3-Cyanoalanine => H2O + CO2 + gamma-Glutamyl-3-aminopropiononitrile  (cytosol)
   Genes: R2APBS1_RS14705

144. Hydrogenobyrinate  <=> Hydrogenobyrinate a,c diamide (rxn11544_c0)
   H2O + 2 ATP + 2 L-Glutamine + Hydrogenobyrinate <=> 2 ADP + PPi + 2 L-Glutamate + H+ + Hydrogenobyrinate diamide  (cytosol)
   Genes: R2APBS1_RS09530

145. methionyl aminopeptidase (rxn12644_c0)
   H2O + ala-L-Thr-L <=> L-Alanine + L-Threonine  (cytosol)
   Genes: (R2APBS1_RS05100 and R2APBS1_RS03040) or R2APBS1_RS15740 or (R2APBS1_RS17875 and R2APBS1_RS03610) or R2APBS1_RS04325 or R2APBS1_RS01985 or R2APBS1_RS04325

146. aminopeptidase (rxn12639_c0), EC 3.4.13.18
   H2O + Ala-Gln <=> L-Alanine + L-Glutamine  (cytosol)
   Genes: (R2APBS1_RS05100 and R2APBS1_RS03040) or R2APBS1_RS15740 or (R2APBS1_RS17875 and R2APBS1_RS03610) or R2APBS1_RS04325 or R2APBS1_RS01985 or R2APBS1_RS04325

147. aminopeptidase (rxn12633_c0), EC 3.4.13.18
   H2O + ala-L-asp-L <=> L-Alanine + L-Aspartate  (cytosol)
   Genes: (R2APBS1_RS05100 and R2APBS1_RS03040) or R2APBS1_RS15740 or (R2APBS1_RS17875 and R2APBS1_RS03610) or R2APBS1_RS04325 or R2APBS1_RS01985 or R2APBS1_RS04325

148. aminopeptidase (rxn12642_c0), EC 3.4.13.18
   H2O + Ala-His <=> L-Alanine + L-Histidine  (cytosol)
   Genes: (R2APBS1_RS05100 and R2APBS1_RS03040) or R2APBS1_RS15740 or (R2APBS1_RS17875 and R2APBS1_RS03610) or R2APBS1_RS04325 or R2APBS1_RS01985 or R2APBS1_RS04325

149. methionyl aminopeptidase (rxn12636_c0)
   H2O + H+ + met-L-ala-L <=> L-Alanine + L-Methionine  (cytosol)
   Genes: (R2APBS1_RS05100 and R2APBS1_RS03040) or R2APBS1_RS15740 or (R2APBS1_RS17875 and R2APBS1_RS03610) or R2APBS1_RS04325 or R2APBS1_RS01985 or R2APBS1_RS04325

150. aminopeptidase (rxn12635_c0), EC 3.4.13.18
   H2O + Gly-Met <=> Glycine + L-Methionine  (cytosol)
   Genes: (R2APBS1_RS05100 and R2APBS1_RS03040) or R2APBS1_RS15740 or (R2APBS1_RS17875 and R2APBS1_RS03610) or R2APBS1_RS04325 or R2APBS1_RS01985 or R2APBS1_RS04325

151. Gly-Leu aminopeptidase (rxn12845_c0), EC 3.4.11.2
   H2O + Gly-Leu <=> Glycine + L-Leucine  (cytosol)
   Genes: (R2APBS1_RS05100 and R2APBS1_RS03040) or R2APBS1_RS15740 or (R2APBS1_RS17875 and R2APBS1_RS03610) or R2APBS1_RS04325 or R2APBS1_RS01985 or R2APBS1_RS04325

152. methionyl aminopeptidase (rxn12645_c0)
   H2O + gly-asn-L <=> Glycine + L-Asparagine  (cytosol)
   Genes: (R2APBS1_RS05100 and R2APBS1_RS03040) or R2APBS1_RS15740 or (R2APBS1_RS17875 and R2APBS1_RS03610) or R2APBS1_RS04325 or R2APBS1_RS01985 or R2APBS1_RS04325

153. L-phenylalanine,tetrahydrobiopterin:oxygen oxidoreductase(4-hydroxylating) (rxn04989_c0), EC 1.14.16.1
   O2 + L-Phenylalanine + Tetrahydrobiopterin => L-Tyrosine + 4a-Hydroxytetrahydrobiopterin  (cytosol)
   Genes: R2APBS1_RS00170
   KEGG R07211

154. 4a-hydroxytetrahydrobiopterin hydro-lyase (rxn03236_c0), EC 4.2.1.96
   4a-Hydroxytetrahydrobiopterin <=> H2O + Dihydrobiopterin  (cytosol)
   Genes: R2APBS1_RS08985
   KEGG R04734

155. Methyltransferase (rxn11944_c0), EC 2.1.1.-
   S-Adenosyl-L-methionine + Tetrahydropteroyltri-L-glutamate => S-Adenosyl-homocysteine + H+ + 5-Methyltetrahydropteroyltri-L-glutamate  (cytosol)
   Genes: R2APBS1_RS15965

156. 4-methyl-pentanoyl-ACP:malonyl-[acyl-carrier-protein] C-acyltransferase (decarboxylating) (rxn05413_c0), EC 2.3.1.0
   Malonyl-acyl-carrierprotein- + 4-methyl-pentanoyl-ACP => CO2 + ACP + 6-methyl-3-oxo-heptanoyl-ACP  (cytosol)
   Genes: R2APBS1_RS07100 and R2APBS1_RS07120 and R2APBS1_RS05320

157. 6-methyl-3-oxo-heptanoyl-ACP:NADP+ oxidoreductase (rxn05414_c0), EC 1.1.1.0
   NADPH + H+ + 6-methyl-3-oxo-heptanoyl-ACP <=> NADP + 6-methyl-3-hydroxy-heptanoyl-ACP  (cytosol)
   Genes: R2APBS1_RS05735 and R2APBS1_RS13540 and R2APBS1_RS00340 and R2APBS1_RS11805 and R2APBS1_RS07110

158. NAD kinase (dTTP) (rxn10060_c0), EC 2.7.1.23
   NAD + TTP <=> NADP + H+ + dTDP  (cytosol)
   Genes: R2APBS1_RS06225

159. methionyl aminopeptidase (rxn12638_c0)
   H2O + gly-pro-L => Glycine + L-Proline  (cytosol)
   Genes: (R2APBS1_RS05100 and R2APBS1_RS03040) or R2APBS1_RS15740 or (R2APBS1_RS17875 and R2APBS1_RS03610) or R2APBS1_RS04325 or R2APBS1_RS01985 or R2APBS1_RS04325

160. (S)-2-methylbutanoyl-CoA:oxygen 2,3-oxidoreductase (rxn02268_c0), EC 1.3.99.2
   O2 + 2 2-Methylbutyryl-CoA => 2 H2O + 2 Tiglyl-CoA  (cytosol)
   Genes: R2APBS1_RS12095 and R2APBS1_RS06205 and R2APBS1_RS02975

161. FACOAL150(anteiso) (rxn05248_c0), EC 6.2.1.3
   ATP + CoA + fa4 => PPi + AMP + fa4coa  (cytosol)
   Genes: R2APBS1_RS00090 and R2APBS1_RS07500

162. 6-methyl-heptanoyl-ACP:malonyl-[acyl-carrier-protein] C-acyltransferase (decarboxylating) (rxn05417_c0), EC 2.3.1.0
   Malonyl-acyl-carrierprotein- + 6-methyl-heptanoyl-ACP => CO2 + ACP + 8-methyl-3-oxo-nonanoyl-ACP  (cytosol)
   Genes: R2APBS1_RS07100 and R2APBS1_RS07120 and R2APBS1_RS05320

163. 8-methyl-3-oxo-nonanoyl-ACP:NADP+ oxidoreductase (rxn05418_c0), EC 1.1.1.0
   NADPH + H+ + 8-methyl-3-oxo-nonanoyl-ACP <=> NADP + 8-methyl-3-hydroxy-nonanoyl-ACP  (cytosol)
   Genes: R2APBS1_RS05735 and R2APBS1_RS13540 and R2APBS1_RS00340 and R2APBS1_RS11805 and R2APBS1_RS07110

164. NCAIR synthetase and NCAIR mutase (rxn05229_c0)
   ATP + H2CO3 + AIR => ADP + Phosphate + H+ + 5'-Phosphoribosyl-4-carboxy-5-aminoimidazole  (cytosol)
   Genes: R2APBS1_RS14250 and R2APBS1_RS14255

165. isoheptadecanoyl-lipoteichoic acid synthesis (n=24), linked, unsubstituted (rxn10292_c0), EC 2.7.8.12
   24 CDPglycerol + Diglucosyl-1,2 diisoheptadecanoylglycerol <=> 24 CMP + 24 H+ + Isoheptadecanoyllipoteichoic acid (n=24), linked, unsubstituted  (cytosol)
   Genes: R2APBS1_RS17990

166. isoheptadecanoyl-lipoteichoic acid synthesis (n=24), linked, N-acetylglucosamine substituted (rxn10310_c0), EC 2.7.8.-
   24 UDP-N-acetylglucosamine + Isoheptadecanoyllipoteichoic acid (n=24), linked, unsubstituted <=> 24 UDP + Isoheptadecanoyllipoteichoic acid (n=24), linked, N-acetyl-D-glucosamine  (cytosol)
   Genes: R2APBS1_RS08845

167. Acetyl-CoA:carbon-dioxide ligase (ADP-forming) (rxn06673_c0), EC 6.4.1.2
   Acetyl-CoA + Carboxybiotin-carboxyl-carrier protein => Malonyl-CoA + Holo-[carboxylase]  (cytosol)
   Genes: R2APBS1_RS05005 and R2APBS1_RS06630
   KEGG R04386

168. stearoyl-lipoteichoic acid synthesis (n=24), linked, unsubstituted (rxn10291_c0), EC 2.7.8.12
   24 CDPglycerol + Diglucosyl-1,2 distearoylglycerol <=> 24 CMP + 24 H+ + Stearoyllipoteichoic acid (n=24), linked, unsubstituted  (cytosol)
   Genes: R2APBS1_RS17990

169. stearoyl-lipoteichoic acid synthesis (n=24), linked, N-acetylglucosamine substituted (rxn10309_c0), EC 2.7.8.-
   24 UDP-N-acetylglucosamine + Stearoyllipoteichoic acid (n=24), linked, unsubstituted <=> 24 UDP + Stearoyllipoteichoic acid (n=24), linked, N-acetyl-D-glucosamine  (cytosol)
   Genes: R2APBS1_RS08845

170. guanylate kinase (GMP:dATP) (rxn09562_c0)
   H+ + dATP + GMP <=> GDP + dADP  (cytosol)
   Genes: R2APBS1_RS16315

171. RNA transcription (rxn13784_c0)
   => RNA transcription  (cytosol)
   Genes: R2APBS1_RS04740 and R2APBS1_RS17440 and R2APBS1_RS07245 and R2APBS1_RS04890 and R2APBS1_RS19230 and R2APBS1_RS01080 and R2APBS1_RS10905 and R2APBS1_RS05805 and R2APBS1_RS04735 and R2APBS1_RS01125 and R2APBS1_RS07890

172. Ferrocytochrome-c:oxygen oxidoreductase (rxn00058_c0), EC 1.7.2.1, 1.9.3.1
   O2 + 4 H+ + 4 Cytochrome c2+ <=> 2 H2O + 4 Cytochrome c3+  (cytosol)
   Genes: R2APBS1_RS01310 or R2APBS1_RS10675 or R2APBS1_RS01315 or (R2APBS1_RS10665 and R2APBS1_RS08290) or (R2APBS1_RS08285 and R2APBS1_RS10660) or R2APBS1_RS01325
   KEGG R00081

173. aldehyde dehydrogenase (aminoacetaldehyde, NAD) (rxn05735_c0)
   H2O + NAD + Aminoacetaldehyde => NADH + Glycine + 2 H+  (cytosol)
   Genes: R2APBS1_RS01295 and R2APBS1_RS00470

174. aminopeptidase (rxn12643_c0), EC 3.4.13.18
   H2O + Ala-Leu => L-Alanine + L-Leucine  (cytosol)
   Genes: (R2APBS1_RS05100 and R2APBS1_RS03040) or R2APBS1_RS15740 or (R2APBS1_RS17875 and R2APBS1_RS03610) or R2APBS1_RS04325 or R2APBS1_RS01985 or R2APBS1_RS04325

175. isotetradecanoyl-lipoteichoic acid synthesis (n=24), linked, unsubstituted (rxn10294_c0), EC 2.7.8.12
   24 CDPglycerol + Diglucosyl-1,2 diisotetradecanoylglycerol <=> 24 CMP + 24 H+ + Isotetradecanoyllipoteichoic acid (n=24), linked, unsubstituted  (cytosol)
   Genes: R2APBS1_RS17990

176. isotetradecanoyl-lipoteichoic acid synthesis (n=24), linked, N-acetylglucosamine substituted (rxn10312_c0), EC 2.7.8.-
   24 UDP-N-acetylglucosamine + Isotetradecanoyllipoteichoic acid (n=24), linked, unsubstituted <=> 24 UDP + Isotetradecanoyllipoteichoic acid (n=24), linked, N-acetyl-D-glucosamine  (cytosol)
   Genes: R2APBS1_RS08845

177. FACOAL170(anteiso) (rxn05251_c0), EC 6.2.1.3
   ATP + CoA + fa12 => PPi + AMP + fa12coa  (cytosol)
   Genes: R2APBS1_RS00090 and R2APBS1_RS07500

178. 2-octaprenyl-6-methoxyphenol hydroxylase (rxn12224_c0)
   O2 + 2-Octaprenyl-6-methoxyphenol => H2O + 2-Octaprenyl-6-methoxy-1,4-benzoquinone  (cytosol)
   Genes: R2APBS1_RS15775

179. Protein biosynthesis (rxn13782_c0)
   => Protein biosynthesis  (cytosol)
   Genes: R2APBS1_RS04060 and R2APBS1_RS04825 and R2APBS1_RS04995 and R2APBS1_RS06070 and R2APBS1_RS04750 and R2APBS1_RS05750 and R2APBS1_RS07095 and R2APBS1_RS05135 and R2APBS1_RS04800 and R2APBS1_RS16255 and R2APBS1_RS04815 and R2APBS1_RS04770 and R2APBS1_RS04835 and R2APBS1_RS16420 and R2APBS1_RS02520 and R2APBS1_RS18740 and R2APBS1_RS04850 and R2APBS1_RS04775 and R2APBS1_RS06055 and R2APBS1_RS04855 and R2APBS1_RS05810 and R2APBS1_RS05765 and R2APBS1_RS04725 and R2APBS1_RS05885 and R2APBS1_RS05130 and R2APBS1_RS03440 and R2APBS1_RS04810 and R2APBS1_RS04840 and R2APBS1_RS05145 and R2APBS1_RS17240 and R2APBS1_RS04860 and R2APBS1_RS04785 and R2APBS1_RS10565 and R2APBS1_RS04790 and R2APBS1_RS05550 and R2APBS1_RS05795 and R2APBS1_RS05770 and R2APBS1_RS05140 and R2APBS1_RS18635 and R2APBS1_RS01400 and R2APBS1_RS16425 and R2APBS1_RS04845 and R2APBS1_RS12805 and R2APBS1_RS06655 and R2APBS1_RS04765 and R2APBS1_RS04795 and R2APBS1_RS04830 and R2APBS1_RS05120 and R2APBS1_RS05095 and R2APBS1_RS04895 and R2APBS1_RS04875 and R2APBS1_RS05760 and R2APBS1_RS04780 and R2APBS1_RS04880 and R2APBS1_RS07265 and R2APBS1_RS12520 and R2APBS1_RS18630 and R2APBS1_RS17235 and R2APBS1_RS08175 and R2APBS1_RS04865 and R2APBS1_RS04720 and R2APBS1_RS12515 and R2APBS1_RS17945 and R2APBS1_RS06460 and R2APBS1_RS07005 and R2APBS1_RS04820 and R2APBS1_RS04885 and R2APBS1_RS04730 and R2APBS1_RS04745 and R2APBS1_RS04805 and R2APBS1_RS19235 and R2APBS1_RS18680

180. 12-methyl-tridecanoyl-ACP:malonyl-[acyl-carrier-protein] C-acyltransferase (decarboxylating) (rxn05429_c0), EC 2.3.1.0
   Malonyl-acyl-carrierprotein- + 12-methyl-tridecanoyl-ACP => CO2 + ACP + 14-methyl-3-oxo-pentadecanoyl-ACP  (cytosol)
   Genes: R2APBS1_RS07100 and R2APBS1_RS07120 and R2APBS1_RS05320

181. 14-methyl-3-oxo-pentadecanoyl-ACP:NADP+ oxidoreductase (rxn05430_c0), EC 1.1.1.0
   NADPH + H+ + 14-methyl-3-oxo-pentadecanoyl-ACP <=> NADP + 14-methyl-3-hydroxy-pentadecanoyl-ACP  (cytosol)
   Genes: R2APBS1_RS05735 and R2APBS1_RS13540 and R2APBS1_RS00340 and R2APBS1_RS11805 and R2APBS1_RS07110

182. Adenosine 3',5'-bisphosphate 3'-phosphohydrolase (rxn00137_c0), EC 3.1.3.7
   H2O + Adenosine 3-5-bisphosphate => Phosphate + AMP  (cytosol)
   Genes: R2APBS1_RS04260
   KEGG R00188

183. ATP:D-fructose 6-phosphotransferase (rxn00547_c0), EC 2.7.1.1, 2.7.1.4
   ATP + D-Fructose <=> ADP + H+ + D-fructose-6-phosphate  (cytosol)
   Genes: R2APBS1_RS03310
   KEGG R00760

184. D-mannose-6-phosphate aldose-ketose-isomerase (rxn00559_c0), EC 5.3.1.8
   D-mannose-6-phosphate <=> D-fructose-6-phosphate  (cytosol)
   Genes: R2APBS1_RS00275
   KEGG R00772

185. D-glucose-6-phosphate aldose-ketose-isomerase (rxn00558_c0), EC 5.3.1.9
   D-glucose-6-phosphate <=> D-fructose-6-phosphate  (cytosol)
   Genes: R2APBS1_RS18970
   KEGG R00771

186. 2-Acetolactate methylmutase (rxn02187_c0), EC 5.4.99.3
   ALCTT <=> 2-Oxo-3-hydroxyisovalerate  (cytosol)
   Genes: R2APBS1_RS17760
   KEGG R03052

187. 3-Oxooctodecanoyl-ACP:malonyl-[acyl-carrier-protein] C-acyltransferase (decarboxylating) (rxn05460_c0), EC 2.3.1.0
   hexadecanoyl-acp + Malonyl-acyl-carrierprotein- => CO2 + ACP + 3-Oxooctodecanoyl-ACP  (cytosol)
   Genes: R2APBS1_RS07100 and R2APBS1_RS07120 and R2APBS1_RS05320

188. 3-Hydroxyoctodecanoyl-ACP:NADP+ oxidoreductase (rxn05461_c0), EC 1.1.1.0
   NADPH + H+ + 3-Oxooctodecanoyl-ACP <=> NADP + 3-Hydroxyoctodecanoyl-ACP  (cytosol)
   Genes: R2APBS1_RS05735 and R2APBS1_RS13540 and R2APBS1_RS00340 and R2APBS1_RS11805 and R2APBS1_RS07110

189. rxn04132 (rxn04132_c0)
   H2O + 5-Hydroxyisourate => CO2 + H+ + (R)-Allantoin  (cytosol)
   KEGG R06063

190. anteisopentadecanoyl-lipoteichoic acid synthesis (n=24), linked, unsubstituted (rxn10296_c0), EC 2.7.8.12
   24 CDPglycerol + Diglucosyl-1,2 dianteisopentadecanoylglycerol <=> 24 CMP + 24 H+ + Anteisopentadecanoyllipoteichoic acid (n=24), linked, unsubstituted  (cytosol)
   Genes: R2APBS1_RS17990

191. anteisopentadecanoyl-lipoteichoic acid synthesis (n=24), linked, N-acetylglucosamine substituted (rxn10314_c0), EC 2.7.8.-
   24 UDP-N-acetylglucosamine + Anteisopentadecanoyllipoteichoic acid (n=24), linked, unsubstituted <=> 24 UDP + Anteisopentadecanoyllipoteichoic acid (n=24), linked, N-acetyl-D-glucosamine  (cytosol)
   Genes: R2APBS1_RS08845

192. anteisoheptadecanoyl-lipoteichoic acid synthesis (n=24), linked, unsubstituted (rxn10293_c0), EC 2.7.8.12
   24 CDPglycerol + Diglucosyl-1,2 dianteisoheptadecanoylglycerol <=> 24 CMP + 24 H+ + Anteisoheptadecanoyllipoteichoic acid (n=24), linked, unsubstituted  (cytosol)
   Genes: R2APBS1_RS17990

193. anteisoheptadecanoyl-lipoteichoic acid synthesis (n=24), linked, N-acetylglucosamine substituted (rxn10311_c0), EC 2.7.8.-
   24 UDP-N-acetylglucosamine + Anteisoheptadecanoyllipoteichoic acid (n=24), linked, unsubstituted <=> 24 UDP + Anteisoheptadecanoyllipoteichoic acid (n=24), linked, N-acetyl-D-glucosamine  (cytosol)
   Genes: R2APBS1_RS08845

194. FACOAL140(ISO) (rxn05247_c0), EC 6.2.1.3
   ATP + CoA + fa1 => PPi + AMP + fa1coa  (cytosol)
   Genes: R2APBS1_RS00090 and R2APBS1_RS07500

195. beta-glucosidase (methyl-alpha-D-glucoside) (rxn09978_c0), EC 3.2.1.21
   H2O + alpha-Methyl-D-glucoside <=> D-Glucose + Methanol  (cytosol)
   Genes: R2APBS1_RS00825 and R2APBS1_RS19040

196. beta-glucosidase (rxn09979_c0), EC 3.2.1.21
   H2O + beta-Methylglucoside <=> D-Glucose + Methanol  (cytosol)
   Genes: R2APBS1_RS00825 and R2APBS1_RS19040

197. Nitrous-oxide:(acceptor) oxidoreductase (NO-forming) (rxn11932_c0), EC 1.7.99.7
   Quinol + 2 NO <=> H2O + Chinone + Nitrous oxide  (cytosol)
   Genes: R2APBS1_RS13990 and R2APBS1_RS11235

198. Nitrogen:(NAD) oxidoreductase (N2O-forming) (rxn11937_c0), EC 1.7.99.6
   NADH + H+ + Nitrous oxide => H2O + NAD + N2  (cytosol)
   Genes: R2APBS1_RS13465

199. Glycerone phosphate phosphohydrolase (alkaline optimum) (rxn00743_c0), EC 3.1.3.1, 3.1.3.2
   H2O + Glycerone-phosphate => Phosphate + Glycerone  (cytosol)
   Genes: R2APBS1_RS17650
   KEGG R01010

200. glycerol-3-phosphate: acyl-coa acyltransferase (16:0) (rxn10202_c0), EC 2.3.1.15
   H+ + Glycerol-3-phosphate + Palmitoyl-CoA => CoA + 1-hexadecanoyl-sn-glycerol 3-phosphate  (cytosol)
   Genes: R2APBS1_RS17310

201. palmitoyl-1-acylglycerol-3-phosphate O-acyltransferase (rxn10211_c0), EC 2.3.1.51
   Palmitoyl-CoA + 1-hexadecanoyl-sn-glycerol 3-phosphate => CoA + 1,2-dihexadecanoyl-sn-glycerol 3-phosphate  (cytosol)
   Genes: R2APBS1_RS00180 and R2APBS1_RS18615

202. FACOAL170(ISO) (rxn05252_c0), EC 6.2.1.3
   ATP + CoA + fa11 => PPi + AMP + fa11coa  (cytosol)
   Genes: R2APBS1_RS00090 and R2APBS1_RS07500

203. isopentadecanoyl-lipoteichoic acid synthesis (n=24), linked, unsubstituted (rxn10295_c0), EC 2.7.8.12
   24 CDPglycerol + Diglucosyl-1,2 diisopentadecanoylglycerol <=> 24 CMP + 24 H+ + Isopentadecanoyllipoteichoic acid (n=24), linked, unsubstituted  (cytosol)
   Genes: R2APBS1_RS17990

204. isopentadecanoyl-lipoteichoic acid synthesis (n=24), linked, N-acetylglucosamine substituted (rxn10313_c0), EC 2.7.8.-
   24 UDP-N-acetylglucosamine + Isopentadecanoyllipoteichoic acid (n=24), linked, unsubstituted <=> 24 UDP + Isopentadecanoyllipoteichoic acid (n=24), linked, N-acetyl-D-glucosamine  (cytosol)
   Genes: R2APBS1_RS08845

205. FACOAL150(ISO) (rxn05249_c0), EC 6.2.1.3
   ATP + CoA + fa3 => PPi + AMP + fa3coa  (cytosol)
   Genes: R2APBS1_RS00090 and R2APBS1_RS07500

206. Dihydrolipoamide:NAD+ oxidoreductase (rxn01241_c0), EC 1.8.1.4
   NAD + Dihydrolipoamide <=> NADH + H+ + Lipoamide  (cytosol)
   Genes: R2APBS1_RS07335 or R2APBS1_RS16775
   KEGG R01698

207. myristoyl-lipoteichoic acid synthesis (n=24), linked, unsubstituted (rxn10290_c0), EC 2.7.8.12
   24 CDPglycerol + Diglucosyl-1,2 dimyristoylglycerol <=> 24 CMP + 24 H+ + Myristoyllipoteichoic acid (n=24), linked, unsubstituted  (cytosol)
   Genes: R2APBS1_RS17990

208. myristoyl-lipoteichoic acid synthesis (n=24), linked, N-acetylglucosamine substituted (rxn10308_c0), EC 2.7.8.-
   24 UDP-N-acetylglucosamine + Myristoyllipoteichoic acid (n=24), linked, unsubstituted <=> 24 UDP + Myristoyllipoteichoic acid (n=24), linked, N-acetyl-D-glucosamine  (cytosol)
   Genes: R2APBS1_RS08845

209. CDP-glycerol:poly(glycerophosphate) glycerophosphotransferase (rxn10192_c0), EC 2.7.8.12
   45 CDPglycerol + N-Acetyl-beta-D-mannosaminyl-1,4-N-acetyl-D- glucosaminyldiphosphoundecaprenol <=> 45 CMP + 45 H+ + Prenol-45n teichoic acid  (cytosol)
   Genes: R2APBS1_RS17990

210. rxn04133 (rxn04133_c0)
   H2O + 5-Hydroxyisourate => CO2 + H+ + Allantoin  (cytosol)
   KEGG R06064

211. palmitoyl-lipoteichoic acid synthesis (n=24), linked, unsubstituted (rxn10289_c0), EC 2.7.8.12
   24 CDPglycerol + Diglucosyl-1,2 dipalmitoylglycerol <=> 24 CMP + 24 H+ + Palmitoyllipoteichoic acid (n=24), linked, unsubstituted  (cytosol)
   Genes: R2APBS1_RS17990

212. palmitoyl-lipoteichoic acid synthesis (n=24), linked, N-acetylglucosamine substituted (rxn10307_c0), EC 2.7.8.-
   24 UDP-N-acetylglucosamine + Palmitoyllipoteichoic acid (n=24), linked, unsubstituted <=> 24 UDP + Palmitoyllipoteichoic acid (n=24), linked, N-acetyl-D-glucosamine  (cytosol)
   Genes: R2APBS1_RS08845

213. 8-methyl-nonanoyl-ACP:malonyl-[acyl-carrier-protein] C-acyltransferase (decarboxylating) (rxn05421_c0), EC 2.3.1.0
   Malonyl-acyl-carrierprotein- + 8-methyl-nonanoyl-ACP => CO2 + ACP + 10-methyl-3-oxo-undecanoyl-ACP  (cytosol)
   Genes: R2APBS1_RS07100 and R2APBS1_RS07120 and R2APBS1_RS05320

214. 10-methyl-3-oxo-undecanoyl-ACP:NADP+ oxidoreductase (rxn05422_c0), EC 1.1.1.0
   NADPH + H+ + 10-methyl-3-oxo-undecanoyl-ACP <=> NADP + 10-methyl-3-hydroxy-undecanoyl-ACP  (cytosol)
   Genes: R2APBS1_RS05735 and R2APBS1_RS13540 and R2APBS1_RS00340 and R2APBS1_RS11805 and R2APBS1_RS07110

215. protein-dithiol:NADP+ oxidoreductase (rxn06526_c0), EC 1.8.1.8
   NADP + Protein dithiol <=> NADPH + H+ + Protein disulfide  (cytosol)
   Genes: R2APBS1_RS01645
   KEGG R03914

216. 2-Methylpropanoyl-CoA:oxygen 2,3-oxidoreductase (rxn01923_c0), EC 1.3.99.2
   O2 + 2 Isobutyryl-CoA => 2 H2O + 2 Methacrylyl-CoA  (cytosol)
   Genes: R2APBS1_RS12095 and R2APBS1_RS02975 and R2APBS1_RS06205

217. 10-methyl-undecanoyl-ACP:malonyl-[acyl-carrier-protein] C-acyltransferase (decarboxylating) (rxn05425_c0), EC 2.3.1.0
   Malonyl-acyl-carrierprotein- + 10-methyl-undecanoyl-ACP => CO2 + ACP + 12-methyl-3-oxo-tridecanoyl-ACP  (cytosol)
   Genes: R2APBS1_RS07100 and R2APBS1_RS07120 and R2APBS1_RS05320

218. 12-methyl-3-oxo-tridecanoyl-ACP:NADP+ oxidoreductase (rxn05426_c0), EC 1.1.1.0
   NADPH + H+ + 12-methyl-3-oxo-tridecanoyl-ACP <=> NADP + 12-methyl-3-hydroxy-tridecanoyl-ACP  (cytosol)
   Genes: R2APBS1_RS05735 and R2APBS1_RS13540 and R2APBS1_RS00340 and R2APBS1_RS11805 and R2APBS1_RS07110

219. menaquinone biosynthesis protein-related (rxn04675_c0), EC 2.5.1.64, 4.1.1.71, 4.1.3.-
   2-Oxoglutarate + H+ + Isochorismate => CO2 + Pyruvate + SHCHC  (cytosol)

220. 2-Acetolactate pyruvate-lyase (carboxylating) (rxn02185_c0), EC 2.2.1.6
   TPP + ALCTT <=> Pyruvate + 2-Hydroxyethyl-ThPP  (cytosol)
   Genes: R2APBS1_RS17770 and R2APBS1_RS17765
   KEGG R03050

221. (S)-2-Aceto-2-hydroxybutanoate pyruvate-lyase (carboxylating) (rxn03194_c0), EC 2.2.1.6
   2-Oxobutyrate + 2-Hydroxyethyl-ThPP <=> TPP + 2-Aceto-2-hydroxybutanoate  (cytosol)
   Genes: R2APBS1_RS17770 and R2APBS1_RS17765
   KEGG R04673

222. peptide-methionine:thioredoxin-disulfide S-oxidoreductase (rxn07438_c0), EC 1.8.4.12
   H2O + trdox + Peptide-L-methionine <=> trdrd + Peptide-L-methionine (R)-S-oxide  (cytosol)
   Genes: R2APBS1_RS08210 and R2APBS1_RS13090
   KEGG R07607

223. hydrogen peroxide reductase (thioredoxin) (rxn09296_c0), EC 1.11.1.-
   H2O2 + trdrd => 2 H2O + trdox  (cytosol)
   Genes: R2APBS1_RS17175 and R2APBS1_RS13100 and R2APBS1_RS04605 and R2APBS1_RS08325